One subsystem of KBase model GCF_000508225.1, a genome-scale metabolic model of Ehrlichia muris AS145: 11 reactions and 1 gene.
The model file names no subsystems; reactions are grouped by the subsystem or pathway that their identifiers have in BiGG, VMH, KEGG or MetaCyc, so a group may be only a fragment of its pathway.

reaction | equation | compartment | EC | gene rule | PMID
(S)-3-Hydroxyhexadecanoyl-CoA:NAD+ oxidoreductase | NAD + (S)-3-Hydroxyhexadecanoyl-CoA <-> NADH + H+ + 3-Oxopalmitoyl-CoA | cytosol | 1.1.1.211, 1.1.1.35 | MR76_RS02250 | -
(S)-Hydroxydecanoyl-CoA hydro-lyase | (S)-Hydroxydecanoyl-CoA <-> H2O + (2E)-Decenoyl-CoA | cytosol | 4.2.1.17, 4.2.1.74 | MR76_RS02250 | -
(S)-3-Hydroxydodecanoyl-CoA hydro-lyase | (S)-3-Hydroxydodecanoyl-CoA <-> H2O + (2E)-Dodecenoyl-CoA | cytosol | 4.2.1.17, 4.2.1.74 | MR76_RS02250 | -
(S)-3-Hydroxytetradecanoyl-CoA:NAD+ oxidoreductase | NAD + (S)-3-Hydroxytetradecanoyl-CoA <-> NADH + H+ + 3-Oxotetradecanoyl-CoA | cytosol | 1.1.1.211, 1.1.1.35 | MR76_RS02250 | -
(S)-3-Hydroxyhexadecanoyl-CoA hydro-lyase | (S)-3-Hydroxyhexadecanoyl-CoA <-> H2O + (2E)-Hexadecenoyl-CoA | cytosol | 4.2.1.17, 4.2.1.74 | MR76_RS02250 | -
(S)-Hydroxydecanoyl-CoA:NAD+ oxidoreductase | NAD + (S)-Hydroxydecanoyl-CoA <-> NADH + H+ + 3-Oxodecanoyl-CoA | cytosol | 1.1.1.211, 1.1.1.35 | MR76_RS02250 | -
(S)-Hydroxyoctanoyl-CoA hydro-lyase | (S)-Hydroxyoctanoyl-CoA <-> H2O + (2E)-Octenoyl-CoA | cytosol | 4.2.1.17, 4.2.1.74 | MR76_RS02250 | -
(S)-Hydroxyhexanoyl-CoA:NAD+ oxidoreductase | NAD + (S)-Hydroxyhexanoyl-CoA <-> NADH + H+ + 3-Oxohexanoyl-CoA | cytosol | 1.1.1.211, 1.1.1.35 | MR76_RS02250 | -
(S)-3-Hydroxydodecanoyl-CoA:NAD+ oxidoreductase | NAD + (S)-3-Hydroxydodecanoyl-CoA <-> NADH + H+ + 3-Oxododecanoyl-CoA | cytosol | 1.1.1.211, 1.1.1.35 | MR76_RS02250 | -
(S)-3-Hydroxytetradecanoyl-CoA hydro-lyase | (S)-3-Hydroxytetradecanoyl-CoA <-> H2O + (2E)-Tetradecenoyl-CoA | cytosol | 4.2.1.17, 4.2.1.74 | MR76_RS02250 | -
(S)-Hydroxyoctanoyl-CoA:NAD+ oxidoreductase | NAD + (S)-Hydroxyoctanoyl-CoA <-> NADH + H+ + 3-Oxooctanoyl-CoA | cytosol | 1.1.1.211, 1.1.1.35 | MR76_RS02250 | -

Subsystem: Fatty acid elongation